One subsystem of Eggerthella_lenta_DSM11767 (turnbaughlab/2022_Elenta_metabolicReconstructions), a genome-scale metabolic model of Eggerthella lenta: 9 reactions and 42 genes.

1. Carbamoyl-Phosphate Synthase (Glutamine-Hydrolysing), EC 6.3.5.5
   2 ATP + L-glutamine + H2O + Bicarbonate → 2 ADP + Carbamoyl phosphate + L-glutamate + 2 H+ + phosphate  (cytosol)
   Genes: (Eggerthella_lenta_DSM11767.CDS.1322_CDS or Eggerthella_lenta_DSM11767.CDS.1322) and (Eggerthella_lenta_DSM11767.CDS.1323_CDS or Eggerthella_lenta_DSM11767.CDS.1323)

2. aspartate carbamoyltransferase, EC 2.1.3.2
   L-aspartate + Carbamoyl phosphate → N-Carbamoyl-L-aspartate + H+ + phosphate  (cytosol)
   Genes: (Eggerthella_lenta_DSM11767.CDS.1328 or Eggerthella_lenta_DSM11767.CDS.1328_CDS) or (Eggerthella_lenta_DSM11767.CDS.1319_CDS or Eggerthella_lenta_DSM11767.CDS.3090 or Eggerthella_lenta_DSM11767.CDS.2897_CDS or Eggerthella_lenta_DSM11767.CDS.3090_CDS or Eggerthella_lenta_DSM11767.CDS.1319 or Eggerthella_lenta_DSM11767.CDS.2897 or Eggerthella_lenta_DSM11767.CDS.3454_CDS or Eggerthella_lenta_DSM11767.CDS.3454 or Eggerthella_lenta_DSM11767.CDS.2905 or Eggerthella_lenta_DSM11767.CDS.3433 or Eggerthella_lenta_DSM11767.CDS.3433_CDS or Eggerthella_lenta_DSM11767.CDS.2905_CDS)

3. Dihydroorotase, EC 3.5.2.3
   (S)-dihydroorotate + H2O ⇌ N-Carbamoyl-L-aspartate + H+  (cytosol)
   Genes: Eggerthella_lenta_DSM11767.CDS.1327_CDS or Eggerthella_lenta_DSM11767.CDS.1327

4. CTP Synthase (Glutamine), EC 6.3.4.2
   ATP + L-glutamine + H2O + UTP → ADP + CTP + L-glutamate + 2 H+ + phosphate  (cytosol)
   Genes: Eggerthella_lenta_DSM11767.CDS.844 or Eggerthella_lenta_DSM11767.CDS.844_CDS

5. dihydoorotic acid dehydrogenase (quinone8)
   (S)-dihydroorotate + Ubiquinone-8 → Orotate + Ubiquinol-8  (cytosol)
   Genes: (Eggerthella_lenta_DSM11767.CDS.2165_CDS or Eggerthella_lenta_DSM11767.CDS.2165) and (Eggerthella_lenta_DSM11767.CDS.2166 or Eggerthella_lenta_DSM11767.CDS.2166_CDS)

6. Orotidine-5-phosphate pyrophosphate phosphoribosyltransferase
   Orotate + 5-Phospho-alpha-D-ribose 1-diphosphate → Orotidine 5-phosphate + Diphosphate  (cytosol)
   Genes: (Eggerthella_lenta_DSM11767.CDS.1600 or Eggerthella_lenta_DSM11767.CDS.1600_CDS) or (Eggerthella_lenta_DSM11767.CDS.493_CDS or Eggerthella_lenta_DSM11767.CDS.493 or Eggerthella_lenta_DSM11767.CDS.2575 or Eggerthella_lenta_DSM11767.CDS.2575_CDS)

7. Orotidine-5-Phosphate Decarboxylase, EC 4.1.1.23
   H+ + Orotidine 5-phosphate → CO2 + UMP  (cytosol)
   Genes: Eggerthella_lenta_DSM11767.CDS.2164_CDS or Eggerthella_lenta_DSM11767.CDS.2164

8. dihydroorotic acid (menaquinone-8)
   (S)-dihydroorotate + Menaquinone 8 → Menaquinol 8 + Orotate  (cytosol)
   Genes: (Eggerthella_lenta_DSM11767.CDS.2166 or Eggerthella_lenta_DSM11767.CDS.2166_CDS) and (Eggerthella_lenta_DSM11767.CDS.2165 or Eggerthella_lenta_DSM11767.CDS.2165_CDS)

9. yUMP synthetase
   alpha-D-Ribose 5-phosphate + uracil ⇌ H2O + Pseudouridine 5-phosphate  (cytosol)
   Genes: ((Eggerthella_lenta_DSM11767.CDS.1446_CDS or Eggerthella_lenta_DSM11767.CDS.1446) and (Eggerthella_lenta_DSM11767.CDS.3119 or Eggerthella_lenta_DSM11767.CDS.3119_CDS)) or ((Eggerthella_lenta_DSM11767.CDS.19 or Eggerthella_lenta_DSM11767.CDS.19_CDS) and unknown genes and (Eggerthella_lenta_DSM11767.CDS.218_CDS or Eggerthella_lenta_DSM11767.CDS.218) and unknown gene)

Genes: Eggerthella_lenta_DSM11767.CDS.1328, Eggerthella_lenta_DSM11767.CDS.1328_CDS, Eggerthella_lenta_DSM11767.CDS.1319_CDS, Eggerthella_lenta_DSM11767.CDS.3090, Eggerthella_lenta_DSM11767.CDS.2897_CDS, Eggerthella_lenta_DSM11767.CDS.3090_CDS, Eggerthella_lenta_DSM11767.CDS.1319, Eggerthella_lenta_DSM11767.CDS.2897, Eggerthella_lenta_DSM11767.CDS.3454_CDS, Eggerthella_lenta_DSM11767.CDS.3454, Eggerthella_lenta_DSM11767.CDS.2905, Eggerthella_lenta_DSM11767.CDS.3433, Eggerthella_lenta_DSM11767.CDS.3433_CDS, Eggerthella_lenta_DSM11767.CDS.2905_CDS, Eggerthella_lenta_DSM11767.CDS.1322_CDS, Eggerthella_lenta_DSM11767.CDS.1322, Eggerthella_lenta_DSM11767.CDS.1323_CDS, Eggerthella_lenta_DSM11767.CDS.1323, Eggerthella_lenta_DSM11767.CDS.844, Eggerthella_lenta_DSM11767.CDS.844_CDS, Eggerthella_lenta_DSM11767.CDS.2165_CDS, Eggerthella_lenta_DSM11767.CDS.2165, Eggerthella_lenta_DSM11767.CDS.2166, Eggerthella_lenta_DSM11767.CDS.2166_CDS, Eggerthella_lenta_DSM11767.CDS.1327_CDS, Eggerthella_lenta_DSM11767.CDS.1327, Eggerthella_lenta_DSM11767.CDS.2164_CDS, Eggerthella_lenta_DSM11767.CDS.2164, Eggerthella_lenta_DSM11767.CDS.1600, Eggerthella_lenta_DSM11767.CDS.1600_CDS, Eggerthella_lenta_DSM11767.CDS.493_CDS, Eggerthella_lenta_DSM11767.CDS.493, Eggerthella_lenta_DSM11767.CDS.2575, Eggerthella_lenta_DSM11767.CDS.2575_CDS, Eggerthella_lenta_DSM11767.CDS.1446_CDS, Eggerthella_lenta_DSM11767.CDS.1446, Eggerthella_lenta_DSM11767.CDS.3119, Eggerthella_lenta_DSM11767.CDS.3119_CDS, Eggerthella_lenta_DSM11767.CDS.19, Eggerthella_lenta_DSM11767.CDS.19_CDS, Eggerthella_lenta_DSM11767.CDS.218_CDS, Eggerthella_lenta_DSM11767.CDS.218

Subsystem: Pyrimidine synthesis